Organism: Bos taurus
Category: Metabolic
Propagated by homology from PW020843

## Description
A triglyceride (TG, triacylglycerol, TAG, or triacylglyceride) is an ester derived from glycerol and three fatty acids. Triglycerides are the main constituents of body fat in humans and other animals, as well as vegetable fat. They are also present in the blood to enable the bidirectional transference of adipose fat and blood glucose from the liver, and are a major component of human skin oils. (Wikipedia) De novo biosynthesis of triglycerides is also known as the phosphatidic acid pathway, and it is mainly associated with the liver and adipose tissue. All membrane-localized enzymes are coloured dark green in the image. First, dihydroxyacetone phosphate (or glycerone phosphate) from glycolysis is used by the cytosolic enzyme glycerol-3-phosphate dehydrogenase [NAD(+)] to synthesize sn-glycerol 3-phosphate. Second, the mitochondrial outer membrane enzyme glycerol-3-phosphate acyltransferase esterifies an acyl-group to the sn-1 position of sn-glycerol 3-phosphate to form 1-acyl-sn-glycerol 3-phosphate (lysophosphatidic acid or LPA). The next three steps are localized to the endoplasmic reticulum membrane. The enzyme 1-acyl-sn-glycerol-3-phosphate acyltransferase converts LPA into phosphatidic acid (1,2-diacyl-sn-glycerol 3-phosphate) by esterifying an acyl-group to the sn-2 position of the glycerol backbone. Next, magnesium-dependent phosphatidate phosphatase catalyzes the conversion of phosphatidic acid into diacylglycerol. Last, the enzyme diacylglycerol O-acyltransferase synthesizes triacylglycerol from diacylglycerol and a fatty acyl-CoA.

## Reactions among these elements
1. Dihydroxyacetone phosphate + NADH => Glycerol 3-phosphate + NAD; catalyst: Glycerol-3-phosphate dehydrogenase [NAD(+)], cytoplasmic (GPD1)
2. Docosanoyl-CoA + Glycerol 3-phosphate => Coenzyme A + LysoPA(22:0/0:0); catalyst: Glycerol-3-phosphate acyltransferase (GNPAT)
3. LysoPA(22:0/0:0) + Stearidonoyl-CoA => Coenzyme A + PA(22:0/18:4(6Z,9Z,12Z,15Z)); catalyst: 1-Acyl-sn-glycerol-3-phosphate acyltransferase
4. PA(22:0/18:4(6Z,9Z,12Z,15Z)) + Water => DG(22:0/18:4(6Z,9Z,12Z,15Z)/0:0) + Phosphate; catalyst: Phosphatidate phosphatase
5. DG(22:0/18:4(6Z,9Z,12Z,15Z)/0:0) + Gondoyl-CoA => TG(22:0/18:4(6Z,9Z,12Z,15Z)/20:1(11Z)) + Coenzyme A; catalyst: Diacylglycerol O-acyltransferase

## Proteins
Glycerol-3-phosphate dehydrogenase [NAD(+)], cytoplasmic (GPD1, Q5EA88)

## Metabolites
Coenzyme A; DG(22:0/18:4(6Z,9Z,12Z,15Z)/0:0); Dihydroxyacetone phosphate; Docosanoyl-CoA; Glycerol 3-phosphate; Gondoyl-CoA; Hydrogen Ion; LysoPA(22:0/0:0); NAD; NADH; PA(22:0/18:4(6Z,9Z,12Z,15Z)); Phosphate; Stearidonoyl-CoA; TG(22:0/18:4(6Z,9Z,12Z,15Z)/20:1(11Z)); Water

Pathway: De Novo Triacylglycerol Biosynthesis TG(22:0/18:4(6Z,9Z,12Z,15Z)/20:1(11Z)) (PW155172)